Phenylalanine metabolism in Staphylococcus equorum
Subsystem of KBase model GCF_001432245.1, a genome-scale metabolic model of Staphylococcus equorum. It holds 3 reactions and 7 genes.
The model file names no subsystems; reactions are grouped by the subsystem or pathway that their identifiers have in BiGG, VMH, KEGG or MetaCyc, so a group may be only a fragment of its pathway.

1. 2-phenylacetamide amidohydrolase (rxn01843_c0), EC 3.5.1.4
   H2O + H+ + 2-Phenylacetamide ⇌ NH3 + PACT  (cytosol)
   Genes: SE1039_RS08785
   KEGG R02540

2. (S)-3-hydroxyacyl-CoA:NAD+ oxidoreductase (rxn04750_c0), EC 1.1.1.157, 1.1.1.35
   NAD + 4 H+ + (3S)-3-Hydroxyadipyl-CoA ⇌ NADH + 3-Oxoadipyl-CoA  (cytosol)
   Genes: SE1039_RS00330 and SE1039_RS10765 and SE1039_RS10265 and SE1039_RS11605
   KEGG R06941

3. L-Phenylalanine:2-oxoglutarate aminotransferase (rxn00493_c0), EC 2.6.1.1, 2.6.1.5, 2.6.1.57
   2-Oxoglutarate + L-Phenylalanine ⇌ L-Glutamate + Phenylpyruvate  (cytosol)
   Genes: SE1039_RS02785 and SE1039_RS10865
   KEGG R00694